Path2Models BMID000000140635: Phosphonate and phosphinate metabolism
Organism: Clostridium perfringens (strain 13 / Type A)
1 reaction and 1 gene.
The model assigns no subsystems; reactions are grouped by the KEGG pathway of their KEGG reaction, so a group may be only a fragment of its pathway. Arrows are two-way because the pipeline did not curate directions.

reaction | equation | compartment | EC | gene rule | PMID
MNXR6705_i: Phosphonoacetate phosphonohydrolase | H2O + hydrogen phosphonatoacetate(2-) <=> H(+) + acetate + phosphate | intracellular | 3.11.1.2 | CPE2592 | -